One subsystem of blankName (saracardoso/Metabolic_Models), a genome-scale metabolic model of Homo sapiens: 29 reactions and 29 genes.

1. MAR04351, EC 5.3.1.6
   ribose-5-phosphate ⇌ ribulose-5-phosphate  (endoplasmic reticulum)
   Genes: RPIA
   Evidence: PMID 14690456, 14988808, 15234337, 2843500

2. MAR04354, EC 5.4.2.2, 5.4.2.7
   ribose-1-phosphate ⇌ ribose-5-phosphate  (cytosol)
   Genes: PGM1 or PGM2
   Evidence: PMID 14953458, 3023765, 5769188, 8050998

3. MAR04052, EC 2.7.6.1
   ATP + ribose-5-phosphate → AMP + H+ + PRPP  (cytosol)
   Genes: PRPS2 or PRPS1 or PRPS1L1
   Evidence: PMID 11101685, 7572345

4. MAR04350, EC 2.7.1.15
   ADP + H+ + ribose-5-phosphate ⇌ ATP + ribose  (cytosol)
   Genes: BABAM2 or RBKS
   Evidence: PMID 13295274, 17618002

5. MAR04841, EC 1.2.1.5
   H+ + NADH + ribose ⇌ NAD+ + ribitol  (cytosol)
   Genes: ALDH3B1 or ALDH3A1 or ALDH3B2 or ALDH1A3
   Evidence: PMID 15234337

6. MAR04352, EC 5.3.1.6
   ribose-5-phosphate ⇌ ribulose-5-phosphate  (cytosol)
   Genes: RPIA
   Evidence: PMID 14690456, 14988808, 15234337, 2843500

7. MAR04477, EC 5.1.3.1
   D-xylulose-5-phosphate ⇌ ribulose-5-phosphate  (cytosol)
   Genes: RPE or RPEL1
   Evidence: PMID 15234337, 234468, 2843500

8. Ribulose 5-Phosphate 3-Epimerase, EC 5.1.3.1
   2 ribulose-5-phosphate ⇌ 2 D-xylulose-5-phosphate  (cytosol)
   Genes: RPE
   Evidence: PMID 4382012, 13575411

9. MAR04404, EC 2.2.1.1
   D-xylulose-5-phosphate + erythrose-4-phosphate → fructose-6-phosphate + GAP  (cytosol)
   Genes: TKTL1 or TKTL2 or TKT
   Evidence: PMID 234468, 2495942, 2843500, 3089282, 5141430, 7115375, 7154948, 9924800 Closed in the default model.

10. MAR04565, EC 2.2.1.2
   GAP + sedoheptulose-7-phosphate ⇌ erythrose-4-phosphate + fructose-6-phosphate  (cytosol)
   Genes: TALDO1
   Evidence: PMID 8549825

11. MAR04398, EC 4.1.2.4
   2-deoxy-D-ribose-5-phosphate ⇌ acetaldehyde + GAP  (cytosol)
   Genes: DERA
   Evidence: PMID 4989681, 9226884

12. MAR04501, EC 2.2.1.1
   D-xylulose-5-phosphate + ribose-5-phosphate → GAP + sedoheptulose-7-phosphate  (cytosol)
   Genes: TKTL1 or TKTL2 or TKT
   Evidence: PMID 13385248, 2495942 Closed in the default model.

13. MAR04568, EC 2.7.1.11
   H+ + sedoheptulose-1,7-bisphosphate + UDP ⇌ sedoheptulose-7-phosphate + UTP  (cytosol)
   Genes: PFKP or PFKL or PFKM
   Evidence: PMID 11945275

14. MAR04567, EC 2.7.1.11
   ADP + H+ + sedoheptulose-1,7-bisphosphate → ATP + sedoheptulose-7-phosphate  (cytosol)
   Genes: PFKP or PFKL or PFKM
   Evidence: PMID 4084320, 4272358 Closed in the default model.

15. MAR04710, EC 5.4.2.7
   2-deoxy-D-ribose-1-phosphate ⇌ 2-deoxy-D-ribose-5-phosphate  (cytosol)
   Genes: PGM2 or ST20
   Evidence: PMID 3023765

16. MAR08074, EC 2.7.1.15
   ATP + deoxyribose → 2-deoxy-D-ribose-5-phosphate + ADP + H+  (cytosol)
   Genes: BABAM2 or RBKS

17. L-Arabinitol 4-Dehydrogenase, EC 3.1.1.4
   NAD+ + D-Arabitol ⇌ H+ + L-xylulose + NADH  (cytosol)
   Evidence: PMID 16435225

18. Hydrolysis of Glycylphenylalanine
   H2O + Glycyl-Phenylalanine → glycine + phenylalanine  (cytosol) Closed in the default model.

19. MAR04304, EC 1.1.1.49
   glucose-6-phosphate + NADP+ → glucono-1,5-lactone-6-phosphate + H+ + NADPH  (endoplasmic reticulum)
   Genes: G6PD
   Evidence: PMID 15774558, 16756494, 2753047, 4169027

20. MAR04623, EC 3.1.1.31
   glucono-1,5-lactone-6-phosphate + H2O → 6-phospho-D-gluconate + H+  (endoplasmic reticulum)
   Genes: H6PD or PGLS
   Evidence: PMID 3858849, 3932573, 6852020, 971315

21. MAR04473, EC 1.1.1.44
   6-phospho-D-gluconate + NADP+ → CO2 + NADPH + ribulose-5-phosphate  (endoplasmic reticulum)
   Genes: PGD
   Evidence: PMID 12398160, 1504088, 15558954, 16756494, 2753047, 3943305, 6212636, 7194116, 7225115, 7623792

22. MAR08653, EC 3.1.1.31
   glucono-1,5-lactone-6-phosphate + H+ + NADH ⇌ glucose-6-phosphate + NAD+  (endoplasmic reticulum)
   Genes: H6PD or PGLS

23. MAR04306, EC 1.1.1.49
   glucono-1,5-lactone-6-phosphate + H+ + NADPH ⇌ glucose-6-phosphate + NADP+  (cytosol)
   Genes: G6PD
   Evidence: PMID 15774558, 16756494, 2753047, 4169027

24. Glucose 6-Phosphate Dehydrogenase
   3 glucose-6-phosphate + 3 NADP+ → 3 glucono-1,5-lactone-6-phosphate + 3 H+ + 3 NADPH  (cytosol)
   Genes: G6PD
   Evidence: PMID 4382012, 13575411

25. MAR04625, EC 3.1.1.31
   glucono-1,5-lactone-6-phosphate + H2O → 6-phospho-D-gluconate + H+  (cytosol)
   Genes: H6PD or PGLS
   Evidence: PMID 3858849, 3932573, 6852020, 971315

26. MAR04474, EC 1.1.1.44
   6-phospho-D-gluconate + NADP+ → CO2 + NADPH + ribulose-5-phosphate  (cytosol)
   Genes: PGD
   Evidence: PMID 12398160, 1504088, 15558954, 16756494, 2753047, 3943305, 6212636, 7194116, 7225115, 7623792

27. MAR04476, EC 2.3.1.57
   6-phospho-D-gluconate + ADP + H+ ⇌ ATP + D-gluconic acid  (cytosol)
   Genes: SAT1 or SAT2
   Evidence: PMID 10978316

28. Phosphogluconate Dehydrogenase, EC 1.1.1.44
   3 6-phospho-D-gluconate + 3 NADP+ → 3 CO2 + 3 NADPH + 3 ribulose-5-phosphate  (cytosol)
   Genes: PGD
   Evidence: PMID 4382012, 13575411

29. 6-Phosphogluconolactonase, EC 3.1.1.31
   3 glucono-1,5-lactone-6-phosphate + 3 H2O → 3 6-phospho-D-gluconate + 3 H+  (cytosol)
   Genes: PGLS
   Evidence: PMID 4382012, 13575411

Subsystem: Pentose phosphate pathway